698952.3 (emmamglass/bacterialvaginosis_interactions): Pyrimidine metabolism
Organism: Gardnerella vaginalis 0288E
34 reactions and 34 genes.
The model file names no subsystems; reactions are grouped by the subsystem or pathway that their identifiers have in BiGG, VMH, KEGG or MetaCyc, so a group may be only a fragment of its pathway.
The model names genes by KEGG entries, such as prag:EKN56_03970. These are probably homologs, not this organism's own genes.

- CMP + H2O <-> Cytosine + alpha-D-Ribose 5-phosphate in the cytosol. Cytidine-5'-Monophosphate Phosphoribohydrolase (EC 3.2.2.10), encoded by prag:EKN56_03970.
- Pseudouridine + ATP <-> Pseudouridine 5'-phosphate + ADP + H+ in the cytosol. ATP:pseudouridine 5'-phosphotransferase (EC 2.7.1.83), encoded by gvg:HMPREF0421_21148.
- UppppU + H2O -> UTP + UMP + H+ in the cytosol. P1,P4-Bis(5'-Uridyl)-Tetraphosphate Uridylohydrolase (EC 3.6.1.17), encoded by pas:Pars_2202.
- H2O + ATP + L-Glutamine + UTP -> CTP + ADP + Phosphate + L-Glutamate + 2 H+ in the cytosol. CTP synthase (EC 6.3.4.2), encoded by gvh:HMPREF9231_0452.
- H2O + CTP + H+ <-> NH3 + UTP in the cytosol. CTP aminohydrolase (EC 3.5.4.13), encoded by gvg:HMPREF0421_20194.
- ATP + NH3 + UTP -> ADP + Phosphate + CTP + 2 H+ in the cytosol. Utp:Ammonia Ligase (Adp-Forming) (EC 6.3.4.2), encoded by gvh:HMPREF9231_0452.
- ATP + H+ + UMP <-> ADP + UDP in the cytosol. Ump Kinase (EC 2.7.4.14, 2.7.4.22, 2.7.4.4), encoded by gvg:HMPREF0421_20809 or ske:Sked_19860.
- H2O + UMP -> Phosphate + Uridine in the cytosol. Rxnqt-4150 (EC 3.1.3.5), encoded by bih:BIP78_1623.
- Uridine + Phosphate <-> Uracil + Ribose 1-phosphate in the cytosol. Uridine:Phosphate Alpha-D-Ribosyltransferase (EC 2.4.2.2, 2.4.2.3), encoded by psyt:DSAG12_03462.
- Deoxyuridine + Phosphate <-> Uracil + deoxyribose-1-phosphate in the cytosol. deoxyuridine:orthophosphate 2-deoxy-D-ribosyltransferase (EC 2.4.2.1, 2.4.2.23, 2.4.2.3), encoded by psyt:DSAG12_03462.
- Uracil + PRPP -> PPi + H+ + UMP in the cytosol. UMP diphosphorylase (EC 2.4.2.9), encoded by gvg:HMPREF0421_20089.
- Uridine + dUTP <-> H+ + UMP + dUDP in the cytosol. dUTP:uridine 5'-phosphotransferase (EC 2.7.1.48), no gene assigned.
- Uridine + TTP <-> H+ + UMP + dTDP in the cytosol. dTTP:uridine 5'-phosphotransferase (EC 2.7.1.48), no gene assigned.
- ATP + H+ + dTMP <-> dTDP + ADP in the cytosol. Thymidylate Kinase (EC 2.7.4.12, 2.7.4.13, 2.7.4.9), encoded by gvg:HMPREF0421_20269.
- UDP + trdrd <-> dUDP + H2O + trdox in the cytosol. 2'-Deoxyuridine 5'-diphosphate:oxidized-thioredoxin (EC 1.17.4.1), encoded by gvg:HMPREF0421_21332 or gvg:HMPREF0421_21333 or mev:Metev_0772.
- ATP + H+ + dUMP <-> ADP + dUDP in the cytosol. ATP:dUMP phosphotransferase (EC 2.7.4.4, 2.7.4.9), encoded by gvg:HMPREF0421_20269.
- trdox + NADPH + H+ <-> trdrd + NADP in the cytosol. Thioredoxin Reductase (Nadph) (EC 1.6.4.5, 1.8.1.9), encoded by gvg:HMPREF0421_20118 or cmr:Cycma_1744 or tvo:TVG1183005 or tsm:ASU32_13775.
- CDP + trdrd <-> dCDP + H2O + trdox in the cytosol. 2'-Deoxycytidine diphosphate:oxidized-thioredoxin 2'-oxidoreductase (EC 1.17.4.1), encoded by gvg:HMPREF0421_21332 or gvg:HMPREF0421_21333 or mev:Metev_0772.
- ATP + H+ + dCMP <-> ADP + dCDP in the cytosol. Cytidylate Kinase (EC 2.7.4.14, 2.7.4.25), encoded by ske:Sked_19860.
- Orotidylic acid + H+ -> CO2 + UMP in the cytosol. ODCase (EC 4.1.1.23), encoded by gvg:HMPREF0421_20750 or gvh:HMPREF9231_0805.
- PPi + H+ + Orotidylic acid <-> PRPP + Orotate in the cytosol. OPRT (EC 2.4.2.10), encoded by gvh:HMPREF9231_0811 or bla:BLA_0674.
- S-Dihydroorotate + Chinone <-> Orotate + Quinol in the cytosol. (S)-dihydroorotate:quinone oxidoreductase (EC 1.3.5.2), encoded by gvh:HMPREF9231_1161.
- NAD + S-Dihydroorotate <-> NADH + H+ + Orotate in the cytosol. (S)-Dihydroorotate:Nad+ Oxidoreductase (EC 1.3.1.14, 1.3.3.2), encoded by gvg:HMPREF0421_20752.
- H2O + 2 ATP + L-Glutamine + H2CO3 -> Carbamoylphosphate + 2 ADP + Phosphate + L-Glutamate + 2 H+ in the cytosol. CARBPSYN-RXN (EC 6.3.5.5), encoded by gvg:HMPREF0421_20757 or haxi:HAALTHF_04080n or gvh:HMPREF9231_0806.
- L-Aspartate + Carbamoylphosphate -> Phosphate + H+ + N-Carbamoyl-L-aspartate in the cytosol. ASPCARBTRANS-RXN (EC 2.1.3.2), encoded by gvg:HMPREF0421_20748.
- N-Carbamoyl-L-aspartate + H+ <-> H2O + S-Dihydroorotate in the cytosol. Dihydroorotase (EC 3.5.2.3), encoded by gvg:HMPREF0421_20749.
- dCMP + H2O -> Deoxycytidine + Phosphate in the cytosol. 5'-Nucleotidase (Dcmp) (EC 3.1.3.-, 3.1.3.5), encoded by bih:BIP78_1623.
- H2O + CMP -> Cytidine + Phosphate in the cytosol. Cytidine-5'-Monophosphate Phosphohydrolase (EC 3.1.3.5, 3.1.3.91), encoded by bih:BIP78_1623.
- dCTP + H2O + H+ <-> NH3 + dUTP in the cytosol. Dctp Deaminase (EC 3.5.4.13), encoded by gvg:HMPREF0421_20194.
- dUTP + H2O -> PPi + 2 H+ + dUMP in the cytosol. Dutp Pyrophosphatase (EC 3.6.1.19, 3.6.1.23), encoded by cst:CLOST_0588 or hadh:FRZ61_49710 or gvh:HMPREF9231_1158 or gvg:HMPREF0421_20624.
- 5-10-Methylenetetrahydrofolate + dUMP -> dTMP + Dihydrofolate in the cytosol. 5,10-Methylenetetrahydrofolate:dUMP C-methyltransferase (EC 2.1.1.45), encoded by gvg:HMPREF0421_20547.
- H2O + dTMP -> Thymidine + Phosphate in the cytosol. 5'-nucleotidase (dTMP) (EC 3.1.3.35, 3.1.3.5), encoded by bih:BIP78_1623.
- H2O + dUMP -> Phosphate + Deoxyuridine in the cytosol. 5'-Nucleotidase (Dump) (EC 3.1.3.5), encoded by bih:BIP78_1623.
- ATP + CMP + H+ <-> ADP + CDP in the cytosol. Cytidylate Kinase (EC 2.7.4.14, 2.7.4.25), encoded by ske:Sked_19860.